A KEGG organism pathway
Organism: Escherichia coli P12b (Prokaryotes > Bacteria > Enterobacteria > Escherichia)
Derived from the reference map by orthology, which does not show that the pathway is active here.

[Reaction sequence 1]
Step 1: Pyruvate => (S)-2-Acetolactate. (S)-2-Acetolactate + CO2 <=> 2 Pyruvate (R00226, EC 2.2.1.6). Catalysed by acetolactate synthase I/II/III large subunit: ilvI (P12B_c0070), ilvB (P12B_c3810), ilvG (P12B_c3898); acetolactate synthase I/III small subunit: ilvH (P12B_c0071), ilvN (P12B_c3809); acetolactate synthase II small subunit: ilvM (P12B_c3899).
Step 2: (S)-2-Acetolactate <=> 3-Hydroxy-3-methyl-2-oxobutanoic acid (R05071, EC 1.1.1.86). Catalysed by ketol-acid reductoisomerase: ilvC (P12B_c3904).
Step 3: 3-Hydroxy-3-methyl-2-oxobutanoic acid <=> (R)-2,3-Dihydroxy-3-methylbutanoate. (R)-2,3-Dihydroxy-3-methylbutanoate + NADP+ <=> 3-Hydroxy-3-methyl-2-oxobutanoic acid + NADPH + H+ (R04440, EC 1.1.1.86). Catalysed by ketol-acid reductoisomerase: ilvC.
- Alternative to steps 2-3: (S)-2-Acetolactate => (R)-2,3-Dihydroxy-3-methylbutanoate. (R)-2,3-Dihydroxy-3-methylbutanoate + NADP+ <=> (S)-2-Acetolactate + NADPH + H+ (R04439, EC 1.1.1.86). Catalysed by ketol-acid reductoisomerase: ilvC.
Step 4: (R)-2,3-Dihydroxy-3-methylbutanoate => 3-Methyl-2-oxobutanoic acid. (R)-2,3-Dihydroxy-3-methylbutanoate <=> 3-Methyl-2-oxobutanoic acid + H2O (R04441, EC 4.2.1.9). Catalysed by dihydroxy-acid dehydratase: ilvD (P12B_c3901).
Step 5: 3-Methyl-2-oxobutanoic acid => L-Valine. L-Valine + 2-Oxoglutarate <=> 3-Methyl-2-oxobutanoic acid + L-Glutamate (R01214, EC 2.6.1.42). Catalysed by branched-chain amino acid aminotransferase: ilvE (P12B_c3900).
Step 6: New starting compound: 2-Oxobutanoate => (S)-2-Aceto-2-hydroxybutanoate. Pyruvate + 2-Oxobutanoate <=> (S)-2-Aceto-2-hydroxybutanoate + CO2 (R08648, EC 2.2.1.6). Catalysed by acetolactate synthase I/II/III large subunit: ilvI, ilvB, ilvG; acetolactate synthase I/III small subunit: ilvH, ilvN; acetolactate synthase II small subunit: ilvM.
Step 7: (S)-2-Aceto-2-hydroxybutanoate <=> (R)-3-Hydroxy-3-methyl-2-oxopentanoate (R05069, EC 1.1.1.86). Catalysed by ketol-acid reductoisomerase: ilvC.
Step 8: (R)-3-Hydroxy-3-methyl-2-oxopentanoate <=> (R)-2,3-Dihydroxy-3-methylpentanoate. (R)-2,3-Dihydroxy-3-methylpentanoate + NADP+ <=> (R)-3-Hydroxy-3-methyl-2-oxopentanoate + NADPH + H+ (R05068, EC 1.1.1.86). Catalysed by ketol-acid reductoisomerase: ilvC.
Step 9: (R)-2,3-Dihydroxy-3-methylpentanoate => (S)-3-Methyl-2-oxopentanoic acid. (R)-2,3-Dihydroxy-3-methylpentanoate <=> (S)-3-Methyl-2-oxopentanoic acid + H2O (R05070, EC 4.2.1.9). Catalysed by dihydroxy-acid dehydratase: ilvD.
Step 10: (S)-3-Methyl-2-oxopentanoic acid => L-Isoleucine. L-Isoleucine + 2-Oxoglutarate <=> (S)-3-Methyl-2-oxopentanoic acid + L-Glutamate (R02199, EC 2.6.1.42). Catalysed by branched-chain amino acid aminotransferase: ilvE.

[Reaction sequence 2]
Step 1: 3-Methyl-2-oxobutanoic acid + Acetyl-CoA => alpha-Isopropylmalate. alpha-Isopropylmalate + CoA <=> Acetyl-CoA + 3-Methyl-2-oxobutanoic acid + H2O (R01213, EC 2.3.3.13). Catalysed by 2-isopropylmalate synthase: leuA (P12B_c0068).
Step 2: alpha-Isopropylmalate <=> (2R,3S)-3-Isopropylmalate. alpha-Isopropylmalate <=> 2-Isopropylmaleate + H2O (R03968, EC 4.2.1.33). Catalysed by 3-isopropylmalate/(R)-2-methylmalate dehydratase large subunit: leuC (P12B_c0066); 3-isopropylmalate/(R)-2-methylmalate dehydratase small subunit: leuD (P12B_c0065). Then: (2R,3S)-3-Isopropylmalate <=> 2-Isopropylmaleate + H2O (R04001, EC 4.2.1.33). Catalysed by 3-isopropylmalate/(R)-2-methylmalate dehydratase large subunit: leuC; 3-isopropylmalate/(R)-2-methylmalate dehydratase small subunit: leuD.
Step 3: (2R,3S)-3-Isopropylmalate => 4-Methyl-2-oxopentanoate. (2R,3S)-3-Isopropylmalate + NAD+ <=> (2S)-2-Isopropyl-3-oxosuccinate + NADH + H+ (R04426, EC 1.1.1.85). Catalysed by 3-isopropylmalate dehydrogenase: leuB (P12B_c0067). Then: 4-Methyl-2-oxopentanoate + CO2 <=> (2S)-2-Isopropyl-3-oxosuccinate (R01652). Non-enzymatic.

[Reaction sequence 3 (genes listed for only part of it)]
Step 1: Pyruvate => (R)-2-Methylmalate. Reaction R07399. No gene is listed for this step.
Step 2: (R)-2-Methylmalate => 2-Methylmaleate. (R)-2-Methylmalate <=> 2-Methylmaleate + H2O (R03896, EC 4.2.1.35). Catalysed by 3-isopropylmalate/(R)-2-methylmalate dehydratase large subunit: leuC; 3-isopropylmalate/(R)-2-methylmalate dehydratase small subunit: leuD.
Step 3: 2-Methylmaleate => D-erythro-3-Methylmalate. 2-Methylmaleate + H2O <=> D-erythro-3-Methylmalate (R03898, EC 4.2.1.35). Catalysed by 3-isopropylmalate/(R)-2-methylmalate dehydratase large subunit: leuC; 3-isopropylmalate/(R)-2-methylmalate dehydratase small subunit: leuD.
Step 4: D-erythro-3-Methylmalate => 2-Oxobutanoate. 2-Oxobutanoate + CO2 + NADH + H+ <=> D-erythro-3-Methylmalate + NAD+ (R00994, EC 1.1.1.85). Catalysed by 3-isopropylmalate dehydrogenase: leuB.

[Further reactions]
- L-Threonine => 2-Oxobutanoate. L-Threonine <=> 2-Oxobutanoate + Ammonia (R00996, EC 4.3.1.19). Catalysed by threonine dehydratase: tdcB (P12B_c3233), ilvA (P12B_c3902).
- 3-Methyl-2-oxobutanoic acid <=> L-Valine. L-Valine + Pyruvate <=> 3-Methyl-2-oxobutanoic acid + L-Alanine (R01215, EC 2.6.1.66). Catalysed by valine--pyruvate aminotransferase: avtA (P12B_c3701); alanine-synthesizing transaminase: P12B_c2384.
- L-Leucine <=> 4-Methyl-2-oxopentanoate. L-Leucine + 2-Oxoglutarate <=> 4-Methyl-2-oxopentanoate + L-Glutamate (R01090, EC 2.6.1.42). Catalysed by branched-chain amino acid aminotransferase: ilvE.

The pathway described above: Valine, leucine and isoleucine biosynthesis - Escherichia coli P12b
KEGG pathway elp00290
Class: Metabolism > Amino acid metabolism

[Modules complete in this genome]
- Valine/isoleucine biosynthesis, pyruvate => valine / 2-oxobutanoate => isoleucine (M00019)
- Isoleucine biosynthesis, threonine => 2-oxobutanoate => isoleucine (M00570)
- Leucine biosynthesis, 2-oxoisovalerate => 2-oxoisocaproate (M00432)
